One subsystem of AGORA 1.03 Bacteroides coprophilus DSM 18228, a genome-scale metabolic model of Bacteroides coprophilus DSM 18228: 5 reactions and 19 genes.

1. b-galactosidase, EC 3.2.1.108, 3.2.1.23
   Water + Lactose → D-Galactose + D-glucose  (cytosol)
   Genes: 547042.5.peg.1117 or (547042.5.peg.121 and 547042.5.peg.3262) or 547042.5.peg.1773 or (547042.5.peg.2609 and 547042.5.peg.2610) or 547042.5.peg.2723 or 547042.5.peg.2728 or (547042.5.peg.2781 and 547042.5.peg.2782) or 547042.5.peg.2832 or (547042.5.peg.299 and 547042.5.peg.80) or (547042.5.peg.3144 and 547042.5.peg.3146) or 547042.5.peg.3173 or 547042.5.peg.950

2. Galactokinase
   ATP + D-Galactose → ADP + (2R,3R,4S,5R,6R)-3,4,5-trihydroxy-6-(hydroxymethyl)oxan-2-yl phosphate + proton  (cytosol)
   Genes: 547042.5.peg.3045

3. UDPglucose-Hexose-1-Phosphate Uridylyltransferase, EC 2.7.7.12
   (2R,3R,4S,5R,6R)-3,4,5-trihydroxy-6-(hydroxymethyl)oxan-2-yl phosphate + UDPglucose ⇌ D-Glucose 1-phosphate + UDP-D-galactose(2-)  (cytosol)

4. UTP-Glucose-1-Phosphate Uridylyltransferase
   D-Glucose 1-phosphate + proton + UTP ⇌ Diphosphate + UDPglucose  (cytosol)

5. UDPglucose 4-Epimerase, EC 5.1.3.2
   UDPglucose ⇌ UDP-D-galactose(2-)  (cytosol)
   Genes: 547042.5.peg.660

Genes: 547042.5.peg.3045, 547042.5.peg.1117, 547042.5.peg.121, 547042.5.peg.3262, 547042.5.peg.1773, 547042.5.peg.2609, 547042.5.peg.2610, 547042.5.peg.2723, 547042.5.peg.2728, 547042.5.peg.2781, 547042.5.peg.2782, 547042.5.peg.2832, 547042.5.peg.299, 547042.5.peg.80, 547042.5.peg.3144, 547042.5.peg.3146, 547042.5.peg.3173, 547042.5.peg.950, 547042.5.peg.660

Subsystem: Galactose metabolism